# Cationic antimicrobial peptide (CAMP) resistance - Pseudomonas protegens CHA0
KEGG pathway pprc01503
Organism: Pseudomonas protegens CHA0 (Prokaryotes > Bacteria > other Gammaproteobacteria > Pseudomonas)
Genes are placed on KEGG's reference pathway by orthology. The organism may not use every step.
Class: Human Diseases > Drug resistance: antimicrobial

[Interactions and regulation (reference wiring, genes placed by orthology)]
  C18G peptide activates phoQ.
  phoQ activates phoP.
  phoP induces expression of arnB1, arnC, arnA, arnD, arnT1/arnT2, arnE and arnF.
  Polymyxin B (INN)/Colistin (INN) activates rstB1.
  rstB1 activates rstA1.
  rstA1 induces expression of arnB1, arnC, arnA, arnD, arnT1/arnT2, arnE and arnF.
  aprA1/aprA2 inhibits LL-37.
  cpxR induces expression of amiC1/amiC3, ycfS, degP2, dsbA and ppiA.
  ttgA group (ttgA, mexA, PFLCHA0_c26210 [acrA], PFLCHA0_c36570 [acrA]) binds ttgB group (ttgB, nolG2, acrD, PFLCHA0_c36580 [acrB]).
  The complex of ttgA group + ttgB group binds tolC1/tolC2/PFLCHA0_c29910 [tolC].
  lpxA activates KDO2-lipid A.

[Genes]
  phoQ (PFLCHA0_c45400): virulence sensor histidine kinase PhoQ [K07637; EC 2.7.13.3]
  phoP (PFLCHA0_c45410): virulence transcriptional regulatory protein PhoP [K07660]
  rstB1 (PFLCHA0_c27050): sensor protein RstB [K18072; EC 2.7.13.3]
  rstA1 (PFLCHA0_c27040): transcriptional regulatory protein RstA [K18073]
  arnB1 (PFLCHA0_c30710): UDP-4-amino-4-deoxy-L-arabinose--oxoglutarate aminotransferase ArnB [K07806; EC 2.6.1.87]
  arnC (PFLCHA0_c30720): undecaprenyl-phosphate 4-deoxy-4-formamido-L-arabinose transferase ArnC [K10012; EC 2.4.2.53]
  arnA (PFLCHA0_c30730): bifunctional polymyxin resistance protein ArnA [K10011; EC 2.1.2.13, 1.1.1.305]
  arnD (PFLCHA0_c30740): putative 4-deoxy-4-formamido-L-arabinose-phosphoundecaprenol deformylase ArnD [K13014; EC 3.5.1.-]
  arnT1 (PFLCHA0_c30750): undecaprenyl phosphate-alpha-4-amino-4-deoxy-L-arabinose arabinosyl transferase [K07264; EC 2.4.2.43]
  arnT2 (PFLCHA0_c45320): undecaprenyl phosphate-alpha-4-amino-4-deoxy-L-arabinose arabinosyl transferase [K07264; EC 2.4.2.43]
  arnE (PFLCHA0_c30760): putative 4-amino-4-deoxy-L-arabinose-phosphoundecaprenol flippase subunit ArnE [K12962]
  arnF (PFLCHA0_c30770): putative 4-amino-4-deoxy-L-arabinose-phosphoundecaprenol flippase subunit ArnF [K12963]
  aprA1 (PFLCHA0_c25470): alkaline metalloproteinase AprA [K01406; EC 3.4.24.40]
  aprA2 (PFLCHA0_c32400): alkaline metalloproteinase AprA [K01406; EC 3.4.24.40]
  cpxR (PFLCHA0_c16290): transcriptional regulatory protein CpxR [K07662]
  amiC1 (PFLCHA0_c05720): N-acetylmuramoyl-L-alanine amidase AmiC [K01448; EC 3.5.1.28]
  amiC3 (PFLCHA0_c61370): N-acetylmuramoyl-L-alanine amidase AmiC [K01448; EC 3.5.1.28]
  ycfS (PFLCHA0_c43420): putative L,D-transpeptidase YcfS [K19236]
  degP2 (PFLCHA0_c14870): putative serine protease do-like protein [K04771; EC 3.4.21.107]
  dsbA (PFLCHA0_c00860): thiol:disulfide interchange protein DsbA [K03673; EC 1.8.4.15]
  ppiA (PFLCHA0_c15810): peptidyl-prolyl cis-trans isomerase [K03767; EC 5.2.1.8]
  ttgA (PFLCHA0_c13680): putative efflux pump periplasmic linker TtgA [K03585]
  PFLCHA0_c26210: RND transporter, membrane fusion protein, putative [K03585]
  mexA (PFLCHA0_c33000): multidrug resistance protein MexA [K03585]
  PFLCHA0_c36570: hypothetical protein [K03585]
  ttgB (PFLCHA0_c13670): putative efflux pump membrane transporter TtgB [K18138]
  nolG2 (PFLCHA0_c26220): nodulation protein NolG [K18138]
  acrD (PFLCHA0_c33010): putative aminoglycoside efflux pump [K18138]
  PFLCHA0_c36580: putative transporter HI [K18138]
  tolC1 (PFLCHA0_c05460): outer membrane protein TolC [K12340]
  PFLCHA0_c29910: outer membrane efflux protein family [K12340]
  tolC2 (PFLCHA0_c30270): outer membrane protein TolC [K12340]
  lpxA (PFLCHA0_c12080): acyl-[acyl-carrier-protein]--UDP-N-acetylglucosamine O-acyltransferase LpxA [K00677; EC 2.3.1.129]
  mprF (PFLCHA0_c12860): phosphatidylglycerol lysyltransferase MprF [K14205; EC 2.3.2.3]
